D-Alanine metabolism in Lactiplantibacillus plantarum WCFS1
Subsystem of LPL_RA3 (Devlin-Moyer/macaw), a genome-scale metabolic model of Lactiplantibacillus plantarum WCFS1. It holds 3 reactions and 4 genes.

- L-Alanine ⇌ D-Alanine in the system. alanine racemase (EC 5.1.1.1), encoded by lp_0523.
- ATP + 2 D-Alanine ⇌ ADP + Orthophosphate + D-Alanyl-D-alanine in the system. D-alanine:D-alanine ligase (ADP-forming) (EC 6.3.2.4), encoded by lp_2345.
- ATP + D-Alanine + Poly(ribitol phosphate) → Diphosphate + AMP + O-D-Alanyl-poly(ribitol phosphate) in the system. D-Alanine:poly(ribitol phosphate) ligase (AMP-forming) (EC 6.1.1.13), encoded by lp_0578 or lp_2019.